A KEGG organism pathway
Organism: Bartonella henselae BM1374165 (Prokaryotes > Bacteria > Alphaproteobacteria > Bartonella)
The steps and any description are KEGG's general ones. This genome's genes are matched to them by orthology.

## Interactions and regulation (reference wiring, genes placed by orthology)
  nifS1 activates moeB_1.

## Genes
  nifS1 (BM1374165_00949): nitrogenase cofactor synthesis protein NifS1 [K04487; EC 2.8.1.7]
  mnmA (BM1374165_01241): tRNA-specific 2-thiouridylase MnmA [K00566; EC 2.8.1.13]
  moeB_1 (BM1374165_00249): molybdopterin biosynthesis protein MoeB [K21029; EC 2.7.7.80]
  thiS (BM1374165_00468): sulfur carrier protein ThiS [K03154]

The pathway described above: Sulfur relay system - Bartonella henselae BM1374165
KEGG pathway bhs04122
Class: Genetic Information Processing > Folding, sorting and degradation
